KBase model GCF_000214215.1: Inorganic Ion Transport and Metabolism
Organism: Marinomonas posidonica IVIA-Po-181
7 reactions and 16 genes.
The model file names no subsystems; reactions are grouped by the subsystem or pathway that their identifiers have in BiGG, VMH, KEGG or MetaCyc, so a group may be only a fragment of its pathway.

reaction | equation | compartment | EC | gene rule | PMID
rxn05516_c0: Cadmium-translocating P-type ATPase | H2O [cytosol] + ATP [cytosol] + Cd2+ [cytosol] → ADP [cytosol] + Phosphate [cytosol] + H+ [cytosol] + Cd2+ [extracellular space] | several | 3.6.3.3, 3.6.3.46, 3.A.3.-.- | MAR181_RS08725 | -
rxn05145_c0: phosphate-transporting ATPase | H2O [cytosol] + ATP [cytosol] + Phosphate [extracellular space] ⇌ ADP [cytosol] + 2 Phosphate [cytosol] + H+ [cytosol] | several | 3.6.3.27, 3.A.1.7.-, 7.3.2.1 | MAR181_RS17755 and MAR181_RS17770 and MAR181_RS17765 and MAR181_RS17760 | -
rxn05150_c0: zinc transport via ABC system | H2O [cytosol] + ATP [cytosol] + Zn2+ [extracellular space] → ADP [cytosol] + Phosphate [cytosol] + Zn2+ [cytosol] + H+ [cytosol] | several | 3.A.1.15.-, 7.2.2.s | MAR181_RS00825 and MAR181_RS13880 and MAR181_RS09210 and MAR181_RS09220 and MAR181_RS00830 and MAR181_RS09215 | -
rxn05153_c0: sulfate-transporting ATPase | H2O [cytosol] + ATP [cytosol] + Sulfate [extracellular space] → ADP [cytosol] + Phosphate [cytosol] + Sulfate [cytosol] + H+ [cytosol] | several | 3.6.3.25 | MAR181_RS17700 or (MAR181_RS01645 and MAR181_RS01640 and MAR181_RS01630 and MAR181_RS01635) | -
rxn05195_c0: ATP phosphohydrolase (ferric-ion-transporting) | H2O [cytosol] + ATP [cytosol] + fe3 [extracellular space] → ADP [cytosol] + Phosphate [cytosol] + H+ [cytosol] + fe3 [cytosol] | several | 3.6.3.30, 7.2.2.e | - | -
rxn10343_c0: Mercury (Hg+2) ABC transporter | H2O [cytosol] + ATP [cytosol] + Hg2+ [cytosol] → ADP [cytosol] + Phosphate [cytosol] + H+ [cytosol] + Hg2+ [extracellular space] | several | - | MAR181_RS08725 | -
rxn05176_c0: thiosulfate transport via ABC system | H2O [cytosol] + ATP [cytosol] + H2S2O3 [extracellular space] → ADP [cytosol] + Phosphate [cytosol] + H+ [cytosol] + H2S2O3 [cytosol] | several | 3.6.3.25, 7.3.2.d | MAR181_RS01645 or MAR181_RS01630 | -